KBase model GCF_000266885.1: Lysine biosynthesis
Organism: Turneriella parva DSM 21527
7 reactions and 5 genes.
The model file names no subsystems; reactions are grouped by the subsystem or pathway that their identifiers have in BiGG, VMH, KEGG or MetaCyc, so a group may be only a fragment of its pathway.

reaction | equation | compartment | EC | gene rule | PMID
rxn01974_c0: LL-2,6-Diaminoheptanedioate 2-epimerase | LL-2,6-Diaminopimelate ⇌ meso-2,6-Diaminopimelate | cytosol | 5.1.1.7 | TURPA_RS20795 | -
rxn02011_c0: UDP-N-acetylmuramoyl-L-alanyl-D-glutamate:(L)-meso-2,6-diaminoheptanedioate gamma-ligase (ADP-forming) | ATP + meso-2,6-Diaminopimelate + UDP-N-acetylmuramoyl-L-alanyl-D-glutamate → ADP + Phosphate + H+ + UDP-N-acetylmuramoyl-L-alanyl-D-gamma-glutamyl-meso-2-6-diaminopimelate | cytosol | 6.3.2.13 | TURPA_RS18955 and TURPA_RS04670 | -
rxn03164_c0: UDP-N-acetylmuramoyl-L-alanyl-D-glutamyl-meso-2,6-diaminoheptanedioate:D-alanyl-D-alanine ligase(ADP-forming) | ATP + Ala-Ala + UDP-N-acetylmuramoyl-L-alanyl-D-gamma-glutamyl-meso-2-6-diaminopimelate → ADP + Phosphate + H+ + UDP-N-acetylmuramoyl-L-alanyl-D-glutamyl-6-carboxy-L-lysyl-D-alanyl- D-alanine | cytosol | 6.3.2.10, 6.3.2.15 | - | -
rxn00313_c0: meso-2,6-diaminoheptanedioate carboxy-lyase (L-lysine-forming) | H+ + meso-2,6-Diaminopimelate → CO2 + L-Lysine | cytosol | 4.1.1.20 | TURPA_RS02990 | -
rxn03012_c0: rxn03012 | L-2-Amino-6-oxopimelate → H2O + H+ + tetrahydrodipicolinate | cytosol | 3.5.99.- | - | -
rxn03031_c0: Succinyl-CoA:2,3,4,5-tetrahydropyridine-2,6-dicarboxylate N-succinyltransferase | CoA + N-Succinyl-L-2-amino-6-oxopimelate → H2O + Succinyl-CoA + tetrahydrodipicolinate | cytosol | 2.3.1.117 | TURPA_RS12275 | -
rxn02929_c0: 2,3,4,5-Tetrahydrodipicolinate:NADP+ oxidoreductase | NADPH + H+ + Dihydrodipicolinate → NADP + tetrahydrodipicolinate | cytosol | 1.3.1.26 | - | -